Alanine, aspartate and glutamate metabolism - Cupriavidus sp. P-10
KEGG pathway cupp00250
Organism: Cupriavidus sp. P-10 (Prokaryotes > Bacteria > Betaproteobacteria > Cupriavidus)
Derived from the reference map by orthology, which does not show that the pathway is active here.
Only part of this genome's gene assignments is listed here.
Class: Metabolism > Amino acid metabolism

## GABA (gamma-Aminobutyrate) shunt (module M00027, partly present)
Step 1: L-Glutamate => 4-Aminobutanoate. L-Glutamate <=> 4-Aminobutanoate + CO2 (R00261, EC 4.1.1.15). Catalysed by glutamate decarboxylase: panP (CTP10_R74200), panP (CTP10_R75980).
Step 2: 4-Aminobutanoate <=> Succinate semialdehyde. 4-Aminobutanoate + 2-Oxoglutarate <=> Succinate semialdehyde + L-Glutamate (R01648, EC 2.6.1.19). Catalysed by 4-aminobutyrate aminotransferase: gabT (CTP10_R42480); 4-aminobutyrate aminotransferase / (S)-3-amino-2-methylpropionate transaminase / 5-aminovalerate transaminase: gabT (CTP10_R72180).
Step 3: Succinate semialdehyde => Succinate. Reaction R00713 or R00714.

## Further reactions
  L-Glutamate <=> Ammonia + 2-Oxoglutarate. L-Glutamate + NAD+ + H2O <=> 2-Oxoglutarate + Ammonia + NADH + H+ (R00243, EC 1.4.1.2). Catalysed by glutamate dehydrogenase: CTP10_R11750.
  L-Glutamate <=> Ammonia + 2-Oxoglutarate. L-Glutamate + NADP+ + H2O <=> 2-Oxoglutarate + Ammonia + NADPH + H+ (R00248, EC 1.4.1.4). Catalysed by glutamate dehydrogenase (NADP+): gdhA (CTP10_R54650).
  L-Glutamate => L-Glutamine. ATP + L-Glutamate + Ammonia <=> ADP + Orthophosphate + L-Glutamine (R00253, EC 6.3.1.2). Catalysed by glutamine synthetase: glnA (CTP10_R40900).
  L-Glutamine => Ammonia + L-Glutamate. L-Glutamine + H2O <=> L-Glutamate + Ammonia (R00256, EC 3.5.1.38, 6.3.5.5). Catalysed by carbamoyl-phosphate synthase large subunit: carB (CTP10_R21590); carbamoyl-phosphate synthase small subunit: carA (CTP10_R21610); glutamin-(asparagin-)ase: CTP10_R17070.
  L-Glutamine => Carbamoyl phosphate. 2 ATP + L-Glutamine + HCO3- + H2O <=> 2 ADP + Orthophosphate + L-Glutamate + Carbamoyl phosphate (R00575, EC 6.3.5.5). Catalysed by carbamoyl-phosphate synthase large subunit: carB; carbamoyl-phosphate synthase small subunit: carA.
  L-Glutamine => D-Glucosamine 6-phosphate. L-Glutamine + D-Fructose 6-phosphate <=> L-Glutamate + D-Glucosamine 6-phosphate (R00768, EC 2.6.1.16). Catalysed by glutamine---fructose-6-phosphate transaminase (isomerizing): glmS (CTP10_R02030).
  L-Glutamine => 5-Phosphoribosylamine. 5-Phosphoribosylamine + Diphosphate + L-Glutamate <=> L-Glutamine + 5-Phospho-alpha-D-ribose 1-diphosphate + H2O (R01072, EC 2.4.2.14). Catalysed by amidophosphoribosyltransferase: purF (CTP10_R22820).
  (S)-1-Pyrroline-5-carboxylate <=> L-Glutamate. (S)-1-Pyrroline-5-carboxylate + NAD+ + 2 H2O <=> L-Glutamate + NADH + H+ (R00707, EC 1.2.1.88). Catalysed by RHH-type transcriptional regulator, proline utilization regulon repressor / proline dehydrogenase / delta 1-pyrroline-5-carboxylate dehydrogenase: putA (CTP10_R33130).
  (S)-1-Pyrroline-5-carboxylate <=> L-Glutamate. (S)-1-Pyrroline-5-carboxylate + NADP+ + 2 H2O <=> L-Glutamate + NADPH + H+ (R00708, EC 1.2.1.88). Catalysed by RHH-type transcriptional regulator, proline utilization regulon repressor / proline dehydrogenase / delta 1-pyrroline-5-carboxylate dehydrogenase: putA.
  L-Aspartate => Oxaloacetate. L-Aspartate + H2O + Oxygen <=> Oxaloacetate + Ammonia + Hydrogen peroxide (R00357, EC 1.4.3.16). Catalysed by L-aspartate oxidase: nadB (CTP10_R26950).
  L-Asparagine => L-Aspartate. L-Asparagine + H2O <=> L-Aspartate + Ammonia (R00485, EC 3.5.1.1, 3.5.1.38). Catalysed by L-asparaginase: CTP10_R48790; glutamin-(asparagin-)ase: CTP10_R17070.
  L-Aspartate => Fumarate. L-Aspartate <=> Fumarate + Ammonia (R00490, EC 4.3.1.1). Catalysed by aspartate ammonia-lyase: aspA (CTP10_R44180).
  L-Aspartate <=> L-Asparagine. ATP + L-Aspartate + L-Glutamine + H2O <=> AMP + Diphosphate + L-Asparagine + L-Glutamate (R00578, EC 6.3.5.4). Catalysed by asparagine synthase (glutamine-hydrolysing): asnB (CTP10_R34620).
  N6-(1,2-Dicarboxyethyl)-AMP => Fumarate. N6-(1,2-Dicarboxyethyl)-AMP <=> Fumarate + AMP (R01083, EC 4.3.2.2). Catalysed by adenylosuccinate lyase: purB (CTP10_R27860).
  L-Aspartate => N-(L-Arginino)succinate. ATP + L-Citrulline + L-Aspartate <=> AMP + Diphosphate + N-(L-Arginino)succinate (R01954, EC 6.3.4.5). Catalysed by argininosuccinate synthase: argG (CTP10_R59790).
  N-(L-Arginino)succinate => Fumarate. N-(L-Arginino)succinate <=> Fumarate + L-Arginine (R01086, EC 4.3.2.1). Catalysed by argininosuccinate lyase: argH (CTP10_R25910), argH (CTP10_R50270), argH (CTP10_R57320).
